Phenylalanine, tyrosine and tryptophan biosynthesis in Legionella longbeachae
Subsystem of 450.90 (emmamglass/PATHGENN), a genome-scale metabolic model of Legionella longbeachae. It holds 17 reactions and 31 genes.
The model file names no subsystems; reactions are grouped by the subsystem or pathway that their identifiers have in BiGG, VMH, KEGG or MetaCyc, so a group may be only a fragment of its pathway.
Gene identifiers with a prefix, such as bgz:XH91_17795, appear to be sequence matches in KEGG and can belong to other species.

reaction | equation | compartment | EC | gene rule | PMID
rxn19253_c: L-Arogenate hydro-lyase (decarboxylating) | Pretyrosine + H+ -> L-Phenylalanine + H2O + CO2 | cytosol | 4.2.1.51, 4.2.1.91 | bgz:XH91_17795 or ful:C4N20_13790 or llo:LLO_1326 or fva:FV113G1_16900 or ree:electrica_01070 or alq:C7Y71_000395 or vff:VITFI_CDS2777 or mhad:B586_04145 or vpe:Varpa_5424 | -
rxn38069_c: Dahpsyn-Rxn.N | H2O + Phosphoenolpyruvate + D-Erythrose4-phosphate -> DAHP + Phosphate | cytosol | 2.5.1.54, 4.1.2.15 | llo:LLO_2507 or llo:LLO_1327 | -
rxn32559_c: 3-Dehydroquinate-Synthase-Rxn.D | DAHP -> Phosphate + 5-Dehydroquinate | cytosol | 4.2.3.4 | llo:LLO_0880 | -
rxn30580_c: 3-DEHYDROQUINATE-DEHYDRATASE-RXN | 5-Dehydroquinate <-> H2O + 3-Dehydroshikimate | cytosol | 4.2.1.10 | llo:LLO_2723 or puv:PUV_21100 | -
rxn27110_c: Shikimate 5-Dehydrogenase | Shikimate + NADP <-> 3-Dehydroshikimate + NADPH + H+ | cytosol | 1.1.1.25, 1.1.1.282 | ptp:RCA23_c30470 or puv:PUV_21100 or llo:LLO_0262 | -
rxn38710_c: ATP:shikimate 3-phosphotransferase | ATP + Shikimate <-> ADP + H+ + 3-phosphoshikimate | cytosol | 2.7.1.71 | llo:LLO_0879 or llo:LLO_1636 | -
rxn33166_c: 3-Phosphoshikimate 1-Carboxyvinyltransferase | 3-phosphoshikimate + Phosphoenolpyruvate -> 5-O--1-Carboxyvinyl-3-phosphoshikimate + Phosphate | cytosol | 2.5.1.19 | llo:LLO_1800 or rar:RIA_1481 | -
rxn32460_c: Chorismate Synthase | 5-O--1-Carboxyvinyl-3-phosphoshikimate -> Phosphate + Chorismate | cytosol | 4.2.3.5 | llo:LLO_0581 | -
rxn33299_c: Chorismate Mutase | Chorismate -> Prephenate | cytosol | 5.4.99.5 | llo:LLO_1325 | -
rxn33346_c: Prephenate Dehydratase | Prephenate + H+ -> H2O + CO2 + Phenylpyruvate | cytosol | 4.2.1.51, 4.2.1.91 | bgz:XH91_17795 or ful:C4N20_13790 or llo:LLO_1326 or fva:FV113G1_16900 or ree:electrica_01070 or alq:C7Y71_000395 or vff:VITFI_CDS2777 or mhad:B586_04145 or vpe:Varpa_5424 | -
rxn38043_c: ANS | L-Glutamine + Chorismate -> Pyruvate + L-Glutamate + H+ + Anthranilate | cytosol | 4.1.3.27 | llo:LLO_2266 or llo:LLO_2028 | -
rxn38274_c: ANPRT | Anthranilate + PRPP -> N-5-phosphoribosyl-anthranilate + PPi + H+ | cytosol | 2.4.2.18 | llo:LLO_2029 or aat:D11S_1373 | -
rxn28082_c: Pra Isomerase | N-5-phosphoribosyl-anthranilate <-> 1-(2-carboxyphenylamino)-1-deoxyribulose 5-phosphate | cytosol | 5.3.1.24 | llo:LLO_1172 | -
rxn33706_c: 1-(2-Carboxyphenylamino)-1-deoxy-D-ribulose-5-phosphate | H+ + 1-(2-carboxyphenylamino)-1-deoxyribulose 5-phosphate -> H2O + CO2 + Indoleglycerol phosphate | cytosol | 4.1.1.48 | llo:LLO_2030 or lsh:CAB17_01875 | -
rxn33281_c: (1S,2R)-1-C-(Indol-3-Yl)Glycerol 3-Phosphate D-Glyceraldehyde-3-Phosphate-Lyase | Indoleglycerol phosphate <-> indol + Glyceraldehyde3-phosphate | cytosol | 4.1.2.8, 4.2.1.20 | llo:LLO_1173 or llo:LLO_1174 | -
rxn30979_c: L-Serine hydro-lyase (adding indoleglycerol-phosphate) | L-Serine + indol -> L-Tryptophan + H2O | cytosol | 4.2.1.122, 4.2.1.20 | llo:LLO_1173 or llo:LLO_1174 | -
rxn32242_c: Chorismate Pyruvate-Lyase (Amino-Accepting; Anthranilate-Forming) | NH3 + Chorismate -> H2O + Pyruvate + H+ + Anthranilate | cytosol | 4.1.3.27 | llo:LLO_2266 or llo:LLO_2028 | -

Genes: bgz:XH91_17795, ful:C4N20_13790, llo:LLO_1326, fva:FV113G1_16900, ree:electrica_01070, alq:C7Y71_000395, vff:VITFI_CDS2777, mhad:B586_04145, vpe:Varpa_5424, llo:LLO_2029, aat:D11S_1373, llo:LLO_1800, rar:RIA_1481, llo:LLO_1172, llo:LLO_1173, llo:LLO_1174, llo:LLO_2030, lsh:CAB17_01875, llo:LLO_1325, llo:LLO_2266, llo:LLO_2028, llo:LLO_2507, llo:LLO_1327, llo:LLO_0581, ptp:RCA23_c30470, puv:PUV_21100, llo:LLO_0262, llo:LLO_2723, llo:LLO_0879, llo:LLO_1636, llo:LLO_0880